Pathway: Glycine, serine and threonine metabolism - Mycobacteroides abscessus subsp. bolletii 50594
KEGG pathway mabb00260
Organism: Mycobacteroides abscessus subsp. bolletii 50594 (Prokaryotes > Bacteria > Actinomycetota > Mycobacteroides)
Genes are placed on KEGG's reference pathway by orthology. The organism may not use every step.
Class: Metabolism > Amino acid metabolism

## Threonine biosynthesis, aspartate => homoserine => threonine (module M00018, complete in this genome)
1) L-Aspartate => 4-Phospho-L-aspartate. ATP + L-Aspartate <=> ADP + 4-Phospho-L-aspartate (R00480, EC 2.7.2.4). Catalysed by aspartate kinase: MASS_0338.
2) 4-Phospho-L-aspartate => L-Aspartate 4-semialdehyde. L-Aspartate 4-semialdehyde + Orthophosphate + NADP+ <=> 4-Phospho-L-aspartate + NADPH + H+ (R02291, EC 1.2.1.11). Catalysed by aspartate-semialdehyde dehydrogenase: MASS_0339.
3) L-Aspartate 4-semialdehyde <=> L-Homoserine. L-Homoserine + NAD+ <=> L-Aspartate 4-semialdehyde + NADH + H+ (R01773, EC 1.1.1.3). Catalysed by homoserine dehydrogenase: MASS_1427. Alternatively: L-Homoserine + NADP+ <=> L-Aspartate 4-semialdehyde + NADPH + H+ (R01775, EC 1.1.1.3). Catalysed by homoserine dehydrogenase: MASS_1427.
4) L-Homoserine => O-Phospho-L-homoserine. ATP + L-Homoserine <=> ADP + O-Phospho-L-homoserine (R01771, EC 2.7.1.39). Catalysed by homoserine kinase: MASS_1429.
5) O-Phospho-L-homoserine => L-Threonine. O-Phospho-L-homoserine + H2O <=> L-Threonine + Orthophosphate (R01466, EC 4.2.3.1). Catalysed by threonine synthase: MASS_1428.

## Ectoine biosynthesis, aspartate => ectoine (module M00033, complete in this genome)
1) L-Aspartate => 4-Phospho-L-aspartate. Reaction R00480 (MASS_0338), as in step 1 of module M00018.
2) 4-Phospho-L-aspartate => L-Aspartate 4-semialdehyde. Reaction R02291 (MASS_0339), as in step 2 of module M00018.
3) L-Aspartate 4-semialdehyde => L-2,4-Diaminobutanoate. L-Glutamate + L-Aspartate 4-semialdehyde <=> 2-Oxoglutarate + L-2,4-Diaminobutanoate (R06977, EC 2.6.1.76). Catalysed by diaminobutyrate-2-oxoglutarate transaminase: MASS_1777, MASS_2189.
4) L-2,4-Diaminobutanoate => N(gamma)-Acetyldiaminobutyrate. L-2,4-Diaminobutanoate + Acetyl-CoA <=> N(gamma)-Acetyldiaminobutyrate + CoA (R06978, EC 2.3.1.178). Catalysed by L-2,4-diaminobutyric acid acetyltransferase: MASS_2190.
5) N(gamma)-Acetyldiaminobutyrate => Ectoine. N(gamma)-Acetyldiaminobutyrate <=> H2O + Ectoine (R06979, EC 4.2.1.108). Catalysed by L-ectoine synthase: MASS_2188, ectC (MASS_2547).

## Serine biosynthesis, glycerate-3P => serine (module M00020, complete in this genome)
1) 3-Phospho-D-glycerate <=> 3-Phosphonooxypyruvate. 3-Phospho-D-glycerate + NAD+ <=> 3-Phosphonooxypyruvate + NADH + H+ (R01513, EC 1.1.1.95). Catalysed by D-3-phosphoglycerate dehydrogenase / 2-oxoglutarate reductase: MASS_3249.
2) 3-Phosphonooxypyruvate <=> O-Phospho-L-serine. O-Phospho-L-serine + 2-Oxoglutarate <=> 3-Phosphonooxypyruvate + L-Glutamate (R04173, EC 2.6.1.52). Catalysed by phosphoserine aminotransferase: MASS_0911.
3) O-Phospho-L-serine => L-Serine. O-Phospho-L-serine + H2O <=> L-Serine + Orthophosphate (R00582, EC 3.1.3.3). Catalysed by phosphoserine phosphatase: MASS_3329.

## Glycine cleavage system (module M00621, complete in this genome)
1) Glycine + Lipoylprotein <=> [Protein]-S8-aminomethyldihydrolipoyllysine + CO2 (R03425, EC 1.4.4.2). Catalysed by glycine cleavage system P protein (glycine dehydrogenase): MASS_2327.
2) [Protein]-S8-aminomethyldihydrolipoyllysine + Tetrahydrofolate <=> Dihydrolipoylprotein + 5,10-Methylenetetrahydrofolate + Ammonia (R04125, EC 2.1.2.10). Catalysed by glycine cleavage system T protein (aminomethyltransferase): gcvT (MASS_1937).
3) Dihydrolipoylprotein => Lipoylprotein. Dihydrolipoylprotein + NAD+ <=> Lipoylprotein + NADH + H+ (R03815, EC 1.8.1.4). Catalysed by dihydrolipoyl dehydrogenase: MASS_4126.
4) From the substrate of step 2: Glycine + Tetrahydrofolate => Ammonia + 5,10-Methylenetetrahydrofolate. Glycine + Tetrahydrofolate + NAD+ <=> 5,10-Methylenetetrahydrofolate + Ammonia + CO2 + NADH + H+ (R01221, EC 1.4.1.27). Catalysed by glycine cleavage system P protein (glycine dehydrogenase): MASS_2327; dihydrolipoyl dehydrogenase: MASS_4126; glycine cleavage system T protein (aminomethyltransferase): gcvT; glycine cleavage system H protein: MASS_2322.

## Cysteine biosynthesis, homocysteine + serine => cysteine (module M00338, complete in this genome)
1) L-Serine + L-Homocysteine => L-Cystathionine. L-Serine + L-Homocysteine <=> L-Cystathionine + H2O (R01290, EC 4.2.1.22). Catalysed by cystathionine beta-synthase: MASS_1193.
2) L-Cystathionine <=> L-Cysteine. L-Cystathionine + H2O <=> L-Cysteine + Ammonia + 2-Oxobutanoate (R01001, EC 4.4.1.1). Catalysed by cystathionine gamma-lyase: MASS_3232.

## Further reactions
- Glycine <=> L-Serine. 5,10-Methylenetetrahydrofolate + Glycine + H2O <=> Tetrahydrofolate + L-Serine (R00945, EC 2.1.2.1). Catalysed by glycine hydroxymethyltransferase: MASS_1234.
- L-Serine => Pyruvate. L-Serine <=> Pyruvate + Ammonia (R00220, EC 4.3.1.19). Catalysed by threonine dehydratase: MASS_1197, MASS_2639.
- Betaine aldehyde => Betaine. Betaine aldehyde + NAD+ + H2O <=> Betaine + NADH + 2 H+ (R02565, EC 1.2.1.8). Catalysed by betaine-aldehyde dehydrogenase: MASS_3266, MASS_4238.
- Betaine aldehyde => Betaine. Betaine aldehyde + NADP+ + H2O <=> Betaine + NADPH + 2 H+ (R02566, EC 1.2.1.8). Catalysed by betaine-aldehyde dehydrogenase: MASS_3266, MASS_4238.
- L-2,4-Diaminobutanoate => 1,3-Diaminopropane. L-2,4-Diaminobutanoate <=> 1,3-Diaminopropane + CO2 (R07650, EC 4.1.1.86). Catalysed by L-2,4-diaminobutyrate decarboxylase: MASS_1778.
- Ectoine => 5-Hydroxyectoine. Ectoine + 2-Oxoglutarate + Oxygen <=> 5-Hydroxyectoine + Succinate + CO2 (R08050, EC 1.14.11.55). Catalysed by ectoine hydroxylase: MASS_2187.
- Aminoacetone => Methylglyoxal. Aminoacetone + H2O + Oxygen <=> Methylglyoxal + Ammonia + Hydrogen peroxide (R02529, EC 1.4.3.21). Catalysed by primary-amine oxidase: tynA (MASS_4239).
- L-Threonine => 2-Oxobutanoate. L-Threonine <=> 2-Oxobutanoate + Ammonia (R00996, EC 4.3.1.19). Catalysed by threonine dehydratase: MASS_1197, MASS_2639.
- L-Serine => L-Cysteine. L-Serine + Hydrogen sulfide <=> L-Cysteine + H2O (R00891, EC 4.2.1.22). Catalysed by cystathionine beta-synthase: MASS_1193.
- L-Serine => Phosphatidylserine. CDP-diacylglycerol + L-Serine <=> CMP + Phosphatidylserine (R01800, EC 2.7.8.8). Catalysed by CDP-diacylglycerol---serine O-phosphatidyltransferase: MASS_0607.
- L-Serine => L-Tryptophan. L-Serine + Indoleglycerol phosphate <=> L-Tryptophan + D-Glyceraldehyde 3-phosphate + H2O (R02722, EC 4.2.1.20). Catalysed by tryptophan synthase alpha chain: trpA (MASS_2600); tryptophan synthase beta chain: MASS_2601.
- D-Glycerate => 2-Phospho-D-glycerate. D-Glycerate + ATP <=> 2-Phospho-D-glycerate + ADP (R08572, EC 2.7.1.165). Catalysed by glycerate 2-kinase: MASS_1944.
- 2-Phospho-D-glycerate <=> 3-Phospho-D-glycerate (R01518, EC 5.4.2.11). Catalysed by 2,3-bisphosphoglycerate-dependent phosphoglycerate mutase: MASS_4060.

## Modules complete in this genome
- Serine biosynthesis, glycerate-3P => serine (M00020)
- Ectoine biosynthesis, aspartate => ectoine (M00033)
- Cysteine biosynthesis, homocysteine + serine => cysteine (M00338)
- Threonine biosynthesis, aspartate => homoserine => threonine (M00018)
- Glycine cleavage system (M00621)
